curcuminoid biosynthesis in an organism or community that the file does not name
Subsystem of Oscillatoria-nigro-viridis (paromita98/RECONSTRUCTION-OF-GENOME-SCALE-METABOLIC-MODEL), a genome-scale metabolic model of an organism or community that the file does not name. It holds 6 reactions and 1 gene.

reaction | equation | compartment | EC | gene rule | PMID
4-Coumarate:CoA ligase (AMP-forming) | ATP + CoA + 4-Coumarate → PPi + H+ + AMP + 4-Coumaroyl-CoA | cytosol | 6.2.1.12 | NC_019729_1_6432846_6430240 | -
Caffeate:CoA ligase (AMP-forming) | ATP + CoA + Caffeate → PPi + H+ + AMP + Caffeoyl-CoA | cytosol | 6.2.1.12 | NC_019729_1_6432846_6430240 | -
Ferulate:CoA ligase (AMP-forming) | ATP + CoA + Ferulate → PPi + H+ + AMP + Feruloyl-CoA | cytosol | 6.2.1.12 | NC_019729_1_6432846_6430240 | -
Sinapate:CoA ligase (AMP-forming) | ATP + CoA + Sinapate → PPi + H+ + AMP + Sinapoyl-CoA | cytosol | 6.2.1.12 | NC_019729_1_6432846_6430240 | -
trans-Cinnamate:CoA ligase (AMP-forming) | ATP + CoA + (E)-Cinnamate → PPi + H+ + AMP + Cinnamoyl-CoA | cytosol | 6.2.1.12 | NC_019729_1_6432846_6430240 | -
4-coumarate:CoA ligase (AMP-forming) | ATP + CoA + 5-Hydroxyferulate → PPi + AMP + 5-Hydroxyferuloyl-CoA | cytosol | 6.2.1.12 | NC_019729_1_6432846_6430240 | -